One subsystem of Gluconobacter oxydans 621H (ModelSEED/ProjectNotebooks), a genome-scale metabolic model of Gluconobacter oxydans 621H: 5 reactions and 8 genes.
The model file names no subsystems; reactions are grouped by the subsystem or pathway that their identifiers have in BiGG, VMH, KEGG or MetaCyc, so a group may be only a fragment of its pathway.

1. gamma-L-Glutamyl-L-cysteine:glycine ligase (ADP-forming), EC 6.3.2.3
   gamma-Glutamylcysteine + ATP + Glycine => GSH + ADP + Phosphate + H+  (cytosol)
   Genes: peg_1800

2. glutathione hydralase (periplasmic), EC 2.3.2.2, 3.4.19.13
   GSH + H2O <=> L-Glutamate + Cys-Gly  (cytosol)
   Genes: peg_584 or peg_1257 or peg_500

3. L-Glutamate:L-cysteine gamma-ligase (ADP-forming), EC 6.3.2.2
   L-Glutamate + L-Cysteine + ATP => gamma-Glutamylcysteine + ADP + Phosphate + H+  (cytosol)
   Genes: peg_1914

4. membrane alanyl aminopeptidase, EC 3.4.11.1, 3.4.11.2, 3.4.11.23
   H2O + Cys-Gly <=> L-Cysteine + Glycine  (cytosol)
   Genes: peg_277 or peg_585

5. glutathione:NADP+ oxidoreductase, EC 1.6.4.2, 1.8.1.7
   2 GSH + NADP <=> NADPH + H+ + Oxidized glutathione  (cytosol)
   Genes: peg_1704

Genes: peg_1800, peg_584, peg_1257, peg_500, peg_277, peg_585, peg_1914, peg_1704

Subsystem: Glutathione metabolism